# Cardiolipin Biosynthesis CL(i-12:0/i-14:0/a-25:0/i-20:0) (SMP0051813, PW052721)

Organism: Homo sapiens
Category: Disease

## Description
Cardiolipin (CL) is an important component of the inner mitochondrial membrane where it constitutes about 20% of the total lipid composition. It is essential for the optimal function of numerous enzymes that are involved in mitochondrial energy metabolism. (Wikipedia) Cardiolipin biosynthesis occurs mainly in the mitochondria, but there also exists an alternative synthesis route for CDP-diacylglycerol that takes place in the endoplasmic reticulum. This second route may supplement this pathway. All membrane-localized enzymes are coloured dark green in the image. First, dihydroxyacetone phosphate (or glycerone phosphate) from glycolysis is used by the cytosolic enzyme glycerol-3-phosphate dehydrogenase [NAD(+)] to synthesize sn-glycerol 3-phosphate. Second, the mitochondrial outer membrane enzyme glycerol-3-phosphate acyltransferase esterifies an acyl-group to the sn-1 position of sn-glycerol 3-phosphate to form 1-acyl-sn-glycerol 3-phosphate (lysophosphatidic acid or LPA). Third, the enzyme 1-acyl-sn-glycerol-3-phosphate acyltransferase converts LPA into phosphatidic acid (PA or 1,2-diacyl-sn-glycerol 3-phosphate) by esterifying an acyl-group to the sn-2 position of the glycerol backbone. PA is then transferred to the inner mitochondrial membrane to continue cardiolipin synthesis. Fourth, magnesium-dependent phosphatidate cytidylyltransferase catalyzes the conversion of PA into CDP-diacylglycerol. Fifth, CDP-diacylglycerol--glycerol-3-phosphate 3-phosphatidyltransferase synthesizes phosphatidylglycerophosphate (PGP). Sixth, phosphatidylglycerophosphatase and protein-tyrosine phosphatase dephosphorylates PGP to form phosphatidylglycerol (PG). Last, cardiolipin synthase catalyzes the synthesis of cardiolipin by transferring a phosphatidyl group from a second CDP-diacylglycerol to PG. It requires a divalent metal cation cofactor. Newly synthesized cardiolipins undergo remodeling, a process carried out by the enzyme tafazzin. A mutated tafazzin gene disrupts this post-synthetic remodeling and causes Barth syndrome (BTHS), an X-linked human disease (PMID: 16973164). BTHS patients seem to lack acyl specificity and consequently, many potential cardiolipin species can exist (PMID: 16226238).

## Reactions and transport
1. NADH + Dihydroxyacetone phosphate + Hydrogen Ion => NAD + Glycerol 3-phosphate; catalyst: Glycerol-3-phosphate dehydrogenase [NAD(+)], cytoplasmic (GPD1)
2. Isododecanoyl-CoA + Glycerol 3-phosphate => Coenzyme A + LPA(i-12:0/0:0); catalyst: Glycerol-3-phosphate acyltransferase 1, mitochondrial (GPAM)
3. LPA(i-12:0/0:0) + Isotetradecanoyl-CoA => Coenzyme A + PA(i-12:0/i-14:0); catalyst: 1-acyl-sn-glycerol-3-phosphate acyltransferase epsilon (AGPAT5)
4. PA(i-12:0/i-14:0) + Cytidine triphosphate => Pyrophosphate + CDP-DG(i-12:0/i-14:0); catalyst: Phosphatidate cytidylyltransferase 2 (CDS2); EC 2.7.7.41
5. Glycerol 3-phosphate + CDP-DG(i-12:0/i-14:0) => Cytidine monophosphate + PGP(i-12:0/i-14:0); catalyst: CDP-diacylglycerol--glycerol-3-phosphate 3-phosphatidyltransferase, mitochondrial (PGS1); EC 2.7.8.5
6. PGP(i-12:0/i-14:0) + Water => PG(i-12:0/i-14:0) + Phosphate; catalyst: Phosphatidylglycerophosphatase and protein-tyrosine phosphatase 1 (PTPMT1)
7. PG(i-12:0/i-14:0) + CDP-DG(a-25:0/i-20:0) => Cytidine monophosphate + CL(i-12:0/i-14:0/a-25:0/i-20:0); catalyst: Cardiolipin synthase (CRLS1)

## Linked pathways
Glycolysis via Dihydroxyacetone phosphate

## Proteins
Phosphatidate cytidylyltransferase 2 (CDS2, O95674); Cardiolipin synthase (CRLS1, Q9UJA2); CDP-diacylglycerol--glycerol-3-phosphate 3-phosphatidyltransferase, mitochondrial (PGS1, Q32NB8); Glycerol-3-phosphate acyltransferase 1, mitochondrial (GPAM, Q9HCL2); Glycerol-3-phosphate dehydrogenase [NAD(+)], cytoplasmic (GPD1, P21695); Phosphatidylglycerophosphatase and protein-tyrosine phosphatase 1 (PTPMT1, Q8WUK0); 1-acyl-sn-glycerol-3-phosphate acyltransferase epsilon (AGPAT5, Q9NUQ2)

## Metabolites
CDP-DG(a-25:0/i-20:0); CDP-DG(i-12:0/i-14:0); CL(i-12:0/i-14:0/a-25:0/i-20:0); Coenzyme A; Cytidine monophosphate; Cytidine triphosphate; Dihydroxyacetone phosphate; Glycerol 3-phosphate; Hydrogen Ion; Isododecanoyl-CoA; Isotetradecanoyl-CoA; LPA(i-12:0/0:0); NAD; NADH; PA(i-12:0/i-14:0); PG(i-12:0/i-14:0); PGP(i-12:0/i-14:0); Phosphate; Pyrophosphate; Water

## References
PMID 16678169, PMID 21173190, PMID 22409430, PMID 18238778, PMID 16460752, PMID 24549054, PMID 7772607, PMID 14702039, PMID 17974005